Lactobacillus agilis strain UMNLA5 (Tjmoutinho/Lactobacillus), a genome-scale metabolic model of Ligilactobacillus agilis: subsystems with one or two reactions
The model file names no subsystems; reactions are grouped by the subsystem or pathway that their identifiers have in BiGG, VMH, KEGG or MetaCyc, so a group may be only a fragment of its pathway.

1. trans-2-Methyl-5-isopropylhexa-2,5-dienal dehydrogenase, EC 1.2.1.-
   H2O + NAD + trans-2-Methyl-5-isopropylhexa-2,5-dienal ⇌ NADH + 2 H+ + trans-2-Methyl-5-isopropylhexa-2,5-dienoic acid  (cytosol)
   Genes: 1601_._10_._peg_._1567
2. cis-2-Methyl-5-isopropylhexa-2,5-dienal dehydrogenase, EC 1.2.1.-
   H2O + NAD + cis-2-Methyl-5-isopropylhexa-2,5-dienal ⇌ NADH + 2 H+ + cis-2-Methyl-5-isopropylhexa-2,5-dienoic acid  (cytosol)
   Genes: 1601_._10_._peg_._1567
Subsystem: Limonene and pinene degradation

1. S-ribosylhomocysteine lyase, EC 4.4.1.21
   S-Ribosylhomocysteine → Homocysteine + 4-5-dihydroxy-2-3-pentanedione  (cytosol)
   Genes: 1601_._10_._peg_._1638 or 1601_._10_._peg_._886
Subsystem: S-adenosyl-L-methionine cycle I

1. Guanosine aminohydrolase, EC 3.5.4.15
   H2O + H+ + Guanosine ⇌ NH3 + Xanthosine  (cytosol)
   Genes: 1601_._10_._peg_._1874
Subsystem: superpathway of purines degradation in plants

1. sn-glycerol 3-phosphate:ubiquinone-8 oxidoreductase, EC 1.1.5.3, 1.1.99.5
   Glycerol-3-phosphate + Ubiquinone-8 → Glycerone-phosphate + Ubiquinol-8  (cytosol)
   Genes: 1601_._10_._peg_._1794 or 1601_._10_._peg_._1800
2. anaerobic glycerol-3-phosphate dehydrogenase, EC 1.1.5.3, 1.1.99.5
   Glycerol-3-phosphate + 2-Demethylmenaquinone 8 → Glycerone-phosphate + 2-Demethylmenaquinol 8  (cytosol)
   Genes: 1601_._10_._peg_._1794 or 1601_._10_._peg_._1800
Subsystem: glycerol-3-phosphate to cytochrome bo oxidase electron transfer

1. diphosphate phosphohydrolase, EC 3.6.1.1
   H2O + PPi → 2 Phosphate + H+  (cytosol)
   Genes: 1601_._10_._peg_._1883
Subsystem: (aminomethyl)phosphonate degradation

1. N-Acetyl-beta-alanine amidohydrolase, EC 3.5.1.21
   H2O + N-Acetyl-beta-alanine ⇌ Acetate + beta-Alanine  (cytosol)
   Genes: 1601_._10_._peg_._700
2. beta-alanyl-CoA ammonia-lyase (acryloyl-CoA-forming), EC 4.3.1.6
   beta-Alanyl-CoA ⇌ NH3 + Acrylyl-CoA  (cytosol)
   Genes: 1601_._10_._peg_._1641
Subsystem: beta-Alanine metabolism

1. CTP:ethanolamine-phosphate cytidylyltransferase, EC 2.7.7.14
   CTP + Ciliatine ⇌ PPi + H+ + CMPciliatine  (cytosol)
   Genes: 1601_._10_._peg_._1229 or 1601_._10_._peg_._274
Subsystem: Phosphonate and phosphinate metabolism

1. 1D-myo-Inositol 1-phosphate phosphohydrolase, EC 3.1.3.25
   H2O + Inositol 1-phosphate → Phosphate + L-Inositol  (cytosol)
   Genes: 1601_._10_._peg_._1021
2. 1D-myo-Inositol 4-phosphate phosphohydrolase, EC 3.1.3.25
   H2O + Inositol 4-phosphate → Phosphate + L-Inositol  (cytosol)
   Genes: 1601_._10_._peg_._1021
Subsystem: Inositol phosphate metabolism

1. N-(D-1-carboxyethyl)-beta-alanine:NAD+ oxidoreductase (beta-alanine-forming), EC 1.5.1.26
   H2O + NAD + beta-Alanopine ⇌ NADH + Pyruvate + H+ + beta-Alanine  (cytosol)
   Genes: 1601_._10_._peg_._2195
Subsystem: pyruvate fermentation to opines

1. acetaldehyde:NAD+ oxidoreductase (CoA-acetylating), EC 1.2.1.10
   NAD + CoA + Acetaldehyde ⇌ NADH + Acetyl-CoA + H+  (cytosol)
   Genes: 1601_._10_._peg_._27
2. L-Phenylalanine:2-oxoglutarate aminotransferase, EC 2.6.1.1, 2.6.1.5, 2.6.1.57
   2-Oxoglutarate + L-Phenylalanine ⇌ L-Glutamate + Phenylpyruvate  (cytosol)
   Genes: 1601_._10_._peg_._1870 or 1601_._10_._peg_._1872
Subsystem: Phenylalanine metabolism

1. Acetyl-CoA:acetyl-CoA C-acetyltransferase, EC 2.3.1.9
   2 Acetyl-CoA ⇌ CoA + Acetoacetyl-CoA  (cytosol)
   Genes: 1601_._10_._peg_._1699 or 1601_._10_._peg_._1699
2. primary_alcohol:NAD+ oxidoreductase, EC 1.1.1.1, 1.1.1.71
   NAD + 1-Alcohol ⇌ NADH + H+ + RCHO  (cytosol)
   Genes: 1601_._10_._peg_._1002 or 1601_._10_._peg_._27 or 1601_._10_._peg_._290
Subsystem: Fatty Acid Degradation

1. L-Citrulline N5-carbamoyldihydrolase, EC 3.5.1.20
   H2O + 2 H+ + Citrulline ⇌ CO2 + NH3 + Ornithine  (cytosol)
   Genes: 1601_._10_._peg_._2025 or 1601_._10_._peg_._868
Subsystem: L-proline biosynthesis II (from arginine)

1. UDP-N-acetyl-D-mannosamine:N-acetyl-beta-D-glucosaminyldiphosphoundecaprenol beta-1,4-N-acetylmannosaminyltransferase, EC 2.4.1.187
   UDP-N-acetyl-D-mannosamine + Undecaprenyl diphospho N-acetyl-glucosamine ⇌ UDP + N-Acetyl-beta-D-mannosaminyl-1,4-N-acetyl-D- glucosaminyldiphosphoundecaprenol  (cytosol)
   Genes: 1601_._10_._peg_._698
Subsystem: poly(ribitol phosphate) wall teichoic acid biosynthesis I (B. subtilis)

1. rxn07312, EC 2.1.1.41
   S-Adenosyl-L-methionine + Cycloartenol ⇌ S-Adenosyl-homocysteine + H+ + 24-Methylenecycloartanol  (cytosol)
   Genes: 1601_._10_._peg_._2194
2. S-Adenosyl-L-methionine:zymosterol C-methyltransferase, EC 2.1.1.41
   S-Adenosyl-L-methionine + Zymosterol ⇌ S-Adenosyl-homocysteine + H+ + Fecosterol  (cytosol)
   Genes: 1601_._10_._peg_._2194
Subsystem: Steroid biosynthesis

1. sucrose:sucrose 1'-beta-D-fructosyltransferase, EC 2.4.1.99
   2 Sucrose ⇌ D-Glucose + 1F-beta-D-Fructosylsucrose  (cytosol)
   Genes: 1601_._10_._peg_._1673
Subsystem: fructan biosynthesis

1. glycerol transport in/out via diffusion reversible
   Glycerol [cytosol] ⇌ Glycerol [extracellular]
   Genes: 1601_._10_._peg_._1197 or 1601_._10_._peg_._1795 or 1601_._10_._peg_._2142 or 1601_._10_._peg_._2259
Subsystem: glycerol degradation I

1. ATP:3'-dephospho-CoA 5-triphosphoribosyltransferase, EC 2.4.2.52, 2.7.8.25
   ATP + Dephospho-CoA ⇌ Adenine + 2'-(5''-triphosphoribosyl)-3'-dephospho-CoA  (cytosol)
   Genes: 1601_._10_._peg_._154
Subsystem: citrate lyase activation

1. FMNH2:NAD+ oxidoreductase, EC 1.5.1.-, 1.5.1.29, 1.5.1.39
   NADH + FMN + 2 H+ → NAD + FMNH2  (cytosol)
   Genes: 1601_._10_._peg_._2228
Subsystem: Butirosin and neomycin biosynthesis

1. rxn03762, EC 2.5.1.66
   L-Arginine + Glyceraldehyde3-phosphate ⇌ Phosphate + H+ + L-N2-(2-Carboxyethyl)arginine  (cytosol)
   Genes: 1601_._10_._peg_._11 or 1601_._10_._peg_._1446
Subsystem: Clavulanic acid biosynthesis

1. ATP:riboflavin 5'-phosphotransferase, EC 2.7.1.26
   ATP + Riboflavin ⇌ ADP + FMN + H+  (cytosol)
   Genes: 1601_._10_._peg_._643 and 1601_._10_._peg_._643
2. ATP:FMN adenylyltransferase, EC 2.7.7.2
   ATP + FMN → PPi + FAD  (cytosol)
   Genes: 1601_._10_._peg_._643 and 1601_._10_._peg_._643
Subsystem: Riboflavin metabolism

1. acetyl-CoA:acetoacetyl-CoA C-acetyltransferase (thioester-hydrolysing, carboxymethyl-forming), EC 2.3.3.10, 4.1.3.5
   H2O + Acetyl-CoA + Acetoacetyl-CoA → CoA + H+ + HMG-CoA  (cytosol)
   Genes: 1601_._10_._peg_._1563
Subsystem: Synthesis and degradation of ketone bodies

1. rxn07261, EC 2.7.8.1
   CMP + 2 H+ + Plasmenylethanolamine ⇌ CDPethanolamine + 1-Alkenyl-2-acylglycerol  (cytosol)
   Genes: 1601_._10_._peg_._1048
2. CDPethanolamine:1-alkyl-2-acylglycerol ethanolaminephosphotransferase, EC 2.7.8.1
   CDPethanolamine + 1-Alkyl-2-acylglycerol ⇌ CMP + 2 H+ + 1-Alkyl-2-acylglycerophosphoethanolamine  (cytosol)
   Genes: 1601_._10_._peg_._1048
Subsystem: Ether lipid metabolism

1. ATP:lipoate adenylyltransferase, EC 2.7.7.63
   ATP + Lipoate ⇌ PPi + Lipoyl-AMP  (cytosol)
   Genes: 1601_._10_._peg_._769
Subsystem: Lipoic acid metabolism

1. UDP galactose:undecaprenyl-phosphate galactose phosphotransferase, EC 2.7.8.6
   UDP-galactose + Undecaprenylphosphate ⇌ UMP + alpha-D-Galactosyl-diphosphoundecaprenol  (cytosol)
   Genes: 1601_._10_._peg_._1260
Subsystem: succinoglycan biosynthesis

1. rxn03921, EC 1.2.1.-
   H2O + NAD + 1-Hydroxy-2-naphthaldehyde ⇌ NADH + 2 H+ + 1-Hydroxy-2-naphthoate  (cytosol)
   Genes: 1601_._10_._peg_._1567
2. 2-formylbenzoate:NAD+ oxidoreductase, EC 1.2.1.78
   H2O + NAD + o-Formylbenzoic acid ⇌ NADH + 2 H+ + Phthalate  (cytosol)
   Genes: 1601_._10_._peg_._1567
Subsystem: Polycyclic aromatic hydrocarbon degradation

1. 6-Amino-2-oxohexanoate cyclation
   2-Oxo-6-aminocaproate → H2O + H+ + delta1-Piperideine-2-carboxylate  (cytosol)
2. N2-(D-1-carboxylethyl)-L-lysine:NADP+ oxidoreductase (L-lysine-forming), EC 1.5.1.16
   H2O + NADP + Lysopine ⇌ NADPH + Pyruvate + L-Lysine + H+  (cytosol)
   Genes: 1601_._10_._peg_._701
Subsystem: Lysine degradation

1. S-Adenosyl-L-methionine:5,7,4'-trihydroxyflavone 4'-O-methyltransferase, EC 2.1.1.75
   S-Adenosyl-L-methionine + Apigenin ⇌ S-Adenosyl-homocysteine + H+ + Acacetin  (cytosol)
   Genes: 1601_._10_._peg_._1943
Subsystem: Flavone and flavonol biosynthesis

1. Farnesyl diphosphate:Isopentenyl diphosphate farnesyl cistransferase, EC 2.5.1.-
   Isopentenyldiphosphate + Farnesyldiphosphate → PPi + H+ + trans,trans,cis-Geranylgeranyl diphosphate  (cytosol)
   Genes: 1601_._10_._peg_._630
Subsystem: rubber biosynthesis

1. nitrite:NADP+ oxidoreductase, EC 1.7.1.2, 1.7.1.3
   H2O + NADP + Nitrite ⇌ NADPH + H+ + Nitrate  (cytosol)
   Genes: 1601_._10_._peg_._2105
Subsystem: Nitrogen metabolism

1. dimethylallyl-diphosphate:leachianone-G 2''-dimethylallyltransferase, EC 2.5.1.71
   DMAPP + Leachianone G ⇌ PPi + H+ + Sophoraflavanone G  (cytosol)
   Genes: 1601_._10_._peg_._1297
Subsystem: sophoraflavanone G biosynthesis

1. Phosphoenolpyruvate:glycerone phosphotransferase, EC 2.7.1.121
   Phosphoenolpyruvate + Glycerone ⇌ Pyruvate + Glycerone-phosphate  (cytosol)
   Genes: 1601_._10_._peg_._2141 or 1601_._10_._peg_._2141 or 1601_._10_._peg_._2140 or 1601_._10_._peg_._2139
Subsystem: glycerol degradation V

1. rxn11040, EC 1.1.1.343, 1.1.1.44
   NAD + 6-Phospho-D-gluconate ⇌ NADH + CO2 + D-Ribulose5-phosphate  (cytosol)
   Genes: 1601_._10_._peg_._1558
Subsystem: heterolactic fermentation

1. rxn03366, EC 1.2.1.-
   H2O + NADP + 5-(2'-Formylethyl)-4,6-dihydroxypicolinate ⇌ NADPH + 2 H+ + 5-(2'-Carboxyethyl)-4,6-dihydroxypicolinate  (cytosol)
   Genes: 1601_._10_._peg_._1567
2. rxn03365, EC 1.2.1.-
   H2O + NAD + 5-(2'-Formylethyl)-4,6-dihydroxypicolinate ⇌ NADH + 2 H+ + 5-(2'-Carboxyethyl)-4,6-dihydroxypicolinate  (cytosol)
   Genes: 1601_._10_._peg_._1567
Subsystem: Tryptophan metabolism

1. F(1)-ATPase, EC 3.6.3.14, 7.1.2.2
   ADP [cytosol] + Phosphate [cytosol] + 4 H+ [extracellular] ⇌ H2O [cytosol] + ATP [cytosol] + 3 H+ [cytosol]
   Genes: 1601_._10_._peg_._158 and 1601_._10_._peg_._159 and 1601_._10_._peg_._160 and 1601_._10_._peg_._161 and 1601_._10_._peg_._162
Subsystem: ATP biosynthesis

1. CTP:3-deoxy-D-manno-octulosonate cytidylyltransferase, EC 2.7.7.38
   CTP + KDO → PPi + H+ + CMP-KDO  (cytosol)
   Genes: 1601_._10_._peg_._631
Subsystem: Lipopolysaccharide biosynthesis

1. D-lactate dehydrogenase, EC 1.1.-.-, 1.1.2.4, 1.1.5.-
   D-Lactate + Ubiquinone-8 → Pyruvate + Ubiquinol-8  (cytosol)
   Genes: 1601_._10_._peg_._1305 or 1601_._10_._peg_._1589
Subsystem: superpathway of methylglyoxal degradation

1. dihydronicotinamide adenine dinucleotide-coenzyme Q reductase, EC 1.6.5.2, 1.6.5.3, 1.6.5.9
   NADH + H+ + Ubiquinone-8 → NAD + Ubiquinol-8  (cytosol)
   Genes: 1601_._10_._peg_._1788 or 1601_._10_._peg_._1898 or 1601_._10_._peg_._2073
Subsystem: aerobic respiration I (cytochrome c)

1. 2'-hydroxybiphenyl-2-sulfinate sulfohydrolase, EC 3.13.1.3
   H2O + 2'-Hydroxybiphenyl-2-sulfinate ⇌ Sulfite + 2-Biphenylol  (cytosol)
   Genes: 1601_._10_._peg_._316
Subsystem: dibenzothiophene desulfurization

1. 3-Ketolactose galactohydrolase, EC 3.2.1.23
   H2O + 3-Ketolactose ⇌ beta-D-Glucose + 3-Keto-beta-D-galactose  (cytosol)
   Genes: 1601_._10_._peg_._176
Subsystem: lactose degradation II

1. violaxanthin-neoxanthin isomerase (epoxide-opening), EC 5.3.99.9
   Violaxanthin ⇌ Neoxanthin  (cytosol)
   Genes: 1601_._10_._peg_._1338 or 1601_._10_._peg_._1349 or 1601_._10_._peg_._143 or 1601_._10_._peg_._1745 or 1601_._10_._peg_._390
2. violaxanthin-neoxanthin isomerase (epoxide-opening), EC 5.3.99.9
   9'-cis-Neoxanthin ⇌ 9-cis-Violaxanthin  (cytosol)
   Genes: 1601_._10_._peg_._1338 or 1601_._10_._peg_._1349 or 1601_._10_._peg_._143 or 1601_._10_._peg_._1745 or 1601_._10_._peg_._390
Subsystem: Carotenoid biosynthesis

1. (Z)-phenylacetaldehyde-oxime hydro-lyase, EC 4.99.1.7
   (Z)-Phenylacetaldehyde oxime ⇌ H2O + Benzyl cyanide  (cytosol)
   Genes: 1601_._10_._peg_._1925
Subsystem: Cyanoamino acid metabolism

1. Trichloroethanol:NAD+ oxidoreductase, EC 1.1.1.1
   NADH + H+ + Chloral hydrate ⇌ H2O + NAD + Trichloroethanol  (cytosol)
   Genes: 1601_._10_._peg_._1002 or 1601_._10_._peg_._27 or 1601_._10_._peg_._290
Subsystem: Metabolism of xenobiotics by cytochrome P450

1. CMP-N-acetylneuraminate:alpha-N-acetylneuraminyl-2,3-beta-D-galactoside alpha-2,8-N-acetylneuraminyltransferase, EC 2.4.99.8
   CMP-N-acetylneuraminate + GM3 ⇌ CMP + H+ + GD3  (cytosol)
   Genes: 1601_._10_._peg_._1579
2. D-Galactosyl-N-acetyl-D-galactosaminyl-(N-acetylneuraminyl)-D- galactosyl-D-glucosylceramide galactohydrolase, EC 3.2.1.23
   H2O + GM1 ⇌ Galactose + GM2  (cytosol)
   Genes: 1601_._10_._peg_._176
Subsystem: Glycosphingolipid biosynthesis - ganglio series

1. 4-Carboxymuconolactone carboxy-lyase, EC 4.1.1.44
   H+ + 4-Carboxymuconolactone → CO2 + 3-oxoadipate-enol-lactone  (cytosol)
   Genes: 1601_._10_._peg_._761
2. 4-hydroxybenzoate,NADH:oxygen oxidoreductase (1-hydroxylating, decarboxylating), EC 1.14.13.64
   H2O + NAD + CO2 + Quinol → NADH + O2 + 2 H+ + 4-Hydroxybenzoate  (cytosol)
Subsystem: Benzoate degradation

1. S-methylmethionine homocysteine transmethylase, EC 2.1.1.10
   Homocysteine + S-Methyl-L-methionine ⇌ 2 L-Methionine + H+  (cytosol)
   Genes: 1601_._10_._peg_._799
Subsystem: L-methionine salvage from L-homocysteine

1. rxn04658, EC 1.2.1.-
   NADPH + H+ + N2-Acetyl-L-aminoadipyl-delta-phosphate → NADP + Phosphate + N2-Acetyl-L-aminoadipate semialdehyde  (cytosol)
   Genes: 1601_._10_._peg_._1567
Subsystem: L-lysine biosynthesis V

1. (2E,6E)-farnesyl-diphosphate lyase [(3E,6E)-alpha-farnesene-forming], EC 4.2.3.46
   Farnesyldiphosphate ⇌ PPi + H+ + alpha-Farnesene  (cytosol)
   Genes: 1601_._10_._peg_._1721
Subsystem: Sesquiterpenoid and triterpenoid biosynthesis

1. 5-fluorouridine monophosphate:diphosphate phospho-alpha-D-ribosyl-transferase, EC 2.4.2.10
   PRPP + 5-FU ⇌ PPi + 5-Fluorouridine monophosphate  (cytosol)
   Genes: 1601_._10_._peg_._844
2. 5'-deoxy-5-fluorocytidine aminohydrolase, EC 3.5.4.5
   H2O + H+ + 5'-Deoxy-5-fluorocytidine ⇌ NH3 + Doxifluridine  (cytosol)
   Genes: 1601_._10_._peg_._1576
Subsystem: Drug metabolism - other enzymes

1. methyloxaloacetate carboxy-lyase (2-oxobutanoate-forming), EC 4.1.1.3
   CO2 + 2-Oxobutyrate ⇌ H+ + Methyloxaloacetate  (cytosol)
   Genes: 1601_._10_._peg_._1820
Subsystem: C5-Branched dibasic acid metabolism

1. 3,4-Dihydroxyphenylethyleneglycol:NAD+ oxidoreductase, EC 1.1.1.1
   NAD + 3,4-Dihydroxyphenylethyleneglycol ⇌ NADH + H+ + 3,4-Dihydroxymandelaldehyde  (cytosol)
   Genes: 1601_._10_._peg_._1002 or 1601_._10_._peg_._27 or 1601_._10_._peg_._290
Subsystem: Tyrosine metabolism

1. ATP:Sedoheptulose 7-phosphate 1-phosphotransferase, EC 2.7.1.11
   ATP + Sedoheptulose7-phosphate ⇌ ADP + H+ + Sedoheptulose 1,7-bisphosphate  (cytosol)
   Genes: 1601_._10_._peg_._1496 or (1601_._10_._peg_._744 or 1601_._10_._peg_._830)
Subsystem: sedoheptulose bisphosphate bypass

1. dTDP-4-amino-4,6-dideoxy-D-glucose ammonia-lyase(dTDP-3-oxo-4,6-dideoxy-D-glucose-forming), EC 4.3.1.-
   dTDP-4-amino-4,6-dideoxy-D-glucose ⇌ NH3 + dTDP-3-oxo-4,6-dideoxy-D-glucose  (cytosol)
   Genes: 1601_._10_._peg_._1319
Subsystem: Polyketide sugar unit biosynthesis

1. D-glucose-6-phosphate:NADP+ 1-oxidoreductase, EC 1.1.1.363, 1.1.1.49
   NADP + D-glucose-6-phosphate ⇌ NADPH + H+ + 6-phospho-D-glucono-1-5-lactone  (cytosol)
   Genes: 1601_._10_._peg_._89
Subsystem: pentose phosphate pathway (oxidative branch) I

1. S-adenosyl-L-methionine:S-adenosyl-L-methionine 3-amino-3-carboxypropyltransferase, EC 2.5.1.43
   3 S-Adenosyl-L-methionine ⇌ 4 H+ + 3 5-Methylthioadenosine + Nicotianamine  (cytosol)
   Genes: 1601_._10_._peg_._523
Subsystem: 2'-deoxymugineic acid phytosiderophore biosynthesis

1. D-Arabinonate hydro-lyase, EC 4.2.1.5
   D-Arabinonate ⇌ H2O + 2-Dehydro-3-deoxy-D-xylonate  (cytosol)
   Genes: 1601_._10_._peg_._1776
Subsystem: superpathway of pentose and pentitol degradation

1. 1,4-dihydroxy-2-naphthoate octaprenyltransferase, EC 2.5.1.74
   1-4-Dihydroxy-2-naphthoate + Farnesylfarnesylgeraniol → CO2 + PPi + 2-Demethylmenaquinol 8  (cytosol)
2. S-adenosylmethione:2-demthylmenaquinole methyltransferase (menaquinone 8), EC 2.1.1.163
   S-Adenosyl-L-methionine + 2-Demethylmenaquinol 8 → S-Adenosyl-homocysteine + H+ + Menaquinol 8  (cytosol)
Subsystem: superpathway of chorismate metabolism

1. 4-methyl-2-oxopentanoate:NAD+ oxidoreductase (CoA-mehtylpropanoylating), EC 1.2.1.25
   NAD + CoA + 4MOP → NADH + CO2 + Isovaleryl-CoA  (cytosol)
Subsystem: L-leucine degradation I

1. (S)-3-methyl-2-oxopentanoate:NAD+ 2-oxidoreductase (CoA-methylbutanoylating), EC 1.2.1.-, 1.2.1.25
   NAD + CoA + 3MOP → NADH + CO2 + 2-Methylbutyryl-CoA  (cytosol)
Subsystem: L-isoleucine degradation I

1. UDP-N-acetyl-D-glucosamine:undecaprenyl-phosphate N-acetyl-D-glucosamine phosphotransferase, EC 2.7.8.33
   UDP-N-acetylglucosamine + Undecaprenylphosphate → UMP + Undecaprenyl diphospho N-acetyl-glucosamine  (cytosol)
Subsystem: enterobacterial common antigen biosynthesis